Nucleotide Salvage Pathway in Mycobacterium vanbaalenii PYR 1
Subsystem of EMBL GEMs Mycobacterium vanbaalenii PYR 1, a genome-scale metabolic model of Mycobacterium vanbaalenii PYR 1. It holds 85 reactions and 66 genes.
The model file names no subsystems; reactions are grouped by the subsystem or pathway that their identifiers have in BiGG, VMH, KEGG or MetaCyc, so a group may be only a fragment of its pathway.

- Adenosine + H+ + H2O => Inosine + Ammonium in the cytosol. Adenosine deaminase (EC 3.5.4.4), encoded by WP_011778846.1.
- H2O + Inosine => Hypoxanthine + D-Ribose in the cytosol. Inosine hydrolase (EC 3.2.2.8), encoded by WP_011778783.1.
- H2O + Hypoxanthine + NAD+ => H+ + NADH + Xanthine in the cytosol. Hypoxanthine dehydrogenase (EC 1.17.1.4), encoded by WP_011782323.1 or WP_011782422.1.
- Phosphate + Xanthosine <=> Alpha-D-Ribose 1-phosphate + Xanthine in the cytosol. Purine-nucleoside phosphorylase (Xanthosine) (EC 2.4.2.1), encoded by WP_011778864.1.
- Adenosine + Phosphate <=> Adenine + Alpha-D-Ribose 1-phosphate in the cytosol. Purine-nucleoside phosphorylase (Adenosine) (EC 2.4.2.1), encoded by WP_011778864.1.
- Adenine + H+ + H2O => Hypoxanthine + Ammonium in the cytosol. Adenine deaminase (EC 3.5.4.2), encoded by WP_041307887.1.
- Hypoxanthine + 5-Phospho-alpha-D-ribose 1-diphosphate => IMP + Diphosphate in the cytosol. Hypoxanthine phosphoribosyltransferase (Hypoxanthine) (EC 2.4.2.8), encoded by WP_011782516.1.
- Inosine + Phosphate <=> Hypoxanthine + Alpha-D-Ribose 1-phosphate in the cytosol. Purine-nucleoside phosphorylase (Inosine) (EC 2.4.2.15), encoded by WP_011778864.1.
- Deoxyinosine + Phosphate <=> 2-Deoxy-D-ribose 1-phosphate + Hypoxanthine in the cytosol. Purine-nucleoside phosphorylase (Deoxyinosine) (EC 2.4.2.4), encoded by WP_011778864.1.
- Deoxyuridine + Phosphate <=> 2-Deoxy-D-ribose 1-phosphate + Uracil in the cytosol. Deoxyuridine phosphorylase (EC 2.4.2.4), no gene assigned.
- Deoxyadenosine + Phosphate <=> 2-Deoxy-D-ribose 1-phosphate + Adenine in the cytosol. Purine-nucleoside phosphorylase (Deoxyadenosine) (EC 2.4.2.1), encoded by WP_011778864.1.
- Deoxyguanosine + Phosphate <=> 2-Deoxy-D-ribose 1-phosphate + Guanine in the cytosol. Purine-nucleoside phosphorylase (Deoxyguanosine) (EC 2.4.2.4), encoded by WP_011778864.1.
- Phosphate + Thymidine <=> 2-Deoxy-D-ribose 1-phosphate + Thymine in the cytosol. Thymidine phosphorylase (EC 2.4.2.4), encoded by WP_049778203.1.
- Guanine + H+ + H2O => Ammonium + Xanthine in the cytosol. Guanine deaminase (EC 3.5.4.3), encoded by WP_011780265.1 or WP_011782420.1.
- H2O + NAD+ + Xanthine => H+ + NADH + Urate in the cytosol. Xanthine dehydrogenase (EC 1.17.1.4), encoded by WP_011780387.1 or WP_011782323.1 or WP_011782422.1.
- Guanosine + Phosphate <=> Guanine + Alpha-D-Ribose 1-phosphate in the cytosol. Purine-nucleoside phosphorylase (Guanosine) (EC 2.4.2.15), encoded by WP_011778864.1.
- Adenine + 5-Phospho-alpha-D-ribose 1-diphosphate => AMP + Diphosphate in the cytosol. Adenine phosphoribosyltransferase (EC 2.4.2.8), encoded by WP_086008500.1.
- 5-Phospho-alpha-D-ribose 1-diphosphate + Uracil => Diphosphate + UMP in the cytosol. Uracil phosphoribosyltransferase (EC 2.4.2.9), encoded by WP_011778854.1 or WP_011779875.1 or WP_011780186.1.
- H2O + UMP => Phosphate + Uridine in the cytosol. 5'-nucleotidase (UMP) (EC 3.1.3.5), encoded by WP_011778222.1.
- ATP + Uridine => ADP + H+ + UMP in the cytosol. Uridine kinase  ATPUridine (EC 2.7.1.48), encoded by WP_041306189.1.
- ATP + UMP <=> ADP + UDP in the cytosol. UMP kinase (EC 2.7.4.4), encoded by WP_011779447.1 or WP_011780478.1.
- GTP + Uridine => GDP + H+ + UMP in the cytosol. Uridine kinase (GTP:Uridine) (EC 2.7.1.48), encoded by WP_041306189.1.
- AMP + ATP <=> 2 ADP in the cytosol. Adenylate kinase (EC 2.7.4.3), encoded by WP_011778611.1.
- AMP + GTP <=> ADP + GDP in the cytosol. Adentylate kinase (GTP) (EC 2.7.4.4), encoded by WP_011778611.1.
- ATP => CAMP + Diphosphate in the cytosol. Adenylate cyclase (EC 4.6.1.1), encoded by WP_011778348.1 or WP_011780054.1 or WP_011780523.1 or WP_011781464.1 or WP_011781765.1 or WP_083767292.1.
- CAMP + H2O => AMP + H+ in the cytosol. 3',5'-cyclic-nucleotide phosphodiesterase (EC 3.1.4.53), encoded by WP_083767341.1.
- Adenosine + ATP => ADP + AMP + H+ in the cytosol. Adenosine kinase (EC 2.7.1.74), encoded by WP_011780763.1.
- 2 ATP + H+ => P1,P4-Bis(5'-adenosyl) tetraphosphate + Diphosphate in the cytosol. Ap4A synthetase (EC 2.7.7), encoded by WP_011780532.1.
- P1,P4-Bis(5'-adenosyl) tetraphosphate + H2O => 2 ADP + 2 H+ in the cytosol. Ap4A hydrolase (EC 3.6.1.41), encoded by WP_011778375.1 or WP_049778091.1.
- ATP + H+ + H2O => ITP + Ammonium in the cytosol. ATP amine hydrolysis (spontaneous) (EC 3.5.4.18), spontaneous (no gene).
- AMP + ITP <=> ADP + IDP in the cytosol. Adentylate kinase (ITP), encoded by WP_011778611.1.
- H2O + ITP => H+ + IDP + Phosphate in the cytosol. Nucleoside-triphosphatase (ITP) (EC 3.6.1.5), encoded by WP_011779011.1.
- H2O + ITP => H+ + IMP + Diphosphate in the cytosol. Nucleoside triphosphate pyrophosphorylase (itp) (EC 3.6.1.8), encoded by WP_036371583.1.
- Cytosine + H+ + H2O => Ammonium + Uracil in the cytosol. Cytosine deaminase (EC 3.5.4.1), encoded by WP_036375939.1 or WP_041308016.1.
- Cytidine + H+ + H2O => Ammonium + Uridine in the cytosol. Cytidine deaminase (EC 3.5.4.5), encoded by WP_011778844.1.
- ATP + Cytidine => ADP + CMP + H+ in the cytosol. ATP:cytidine 5'-phosphotransferase (EC 2.7.1.48), encoded by WP_041306189.1.
- Cytidine + GTP => CMP + GDP + H+ in the cytosol. Cytidine kinase (GTP) (EC 2.7.1.48), encoded by WP_041306189.1.
- ATP + CMP <=> ADP + CDP in the cytosol. Cytidylate kinase (CMP) (EC 2.7.4.25), encoded by WP_011780478.1.
- ATP + CDP <=> ADP + CTP in the cytosol. Nucleoside-diphosphate kinase (ATP:CDP) (EC 2.7.4.6), encoded by WP_011781105.1.
- CTP + H2O => CDP + H+ + Phosphate in the cytosol. Nucleoside-triphosphatase (CTP) (EC 3.6.1.5), encoded by WP_011779011.1.
- CDP + Reduced thioredoxin => DCDP + H2O + Oxidized thioredoxin in the cytosol. Ribonucleoside-diphosphate reductase (CDP) (EC 1.17.4.1), encoded by WP_011783020.1 or WP_011783164.1 or (WP_036373636.1 and WP_083767252.1).
- ATP + DCMP <=> ADP + DCDP in the cytosol. Cytidylate kinase (dCMP) (EC 2.7.4.25), encoded by WP_011780478.1.
- ATP + DCDP <=> ADP + DCTP in the cytosol. Nucleoside-diphosphate kinase (ATP:dCDP) (EC 2.7.4.6), encoded by WP_011781105.1.
- DCTP + H+ + H2O => DUTP + Ammonium in the cytosol. DCTP deaminase (EC 3.5.4.13), encoded by WP_011777865.1.
- DUTP + H2O => DUMP + H+ + Diphosphate in the cytosol. DUTP diphosphatase (EC 3.6.1.23), encoded by WP_011779692.1.
- DUMP + H2O => Deoxyuridine + Phosphate in the cytosol. 5'-nucleotidase (dUMP) (EC 3.1.3.89), encoded by WP_011778222.1.
- DUMP + 5,10-Methylenetetrahydrofolate => 7,8-Dihydrofolate + DTMP in the cytosol. Thymidylate synthase (EC 2.1.1.45), encoded by WP_011779606.1 or WP_011779612.1 or WP_011781937.1.
- ATP + DTMP <=> ADP + DTDP in the cytosol. DTMP kinase (EC 2.7.4.9), encoded by WP_011778993.1.
- ATP + DTDP <=> ADP + DTTP in the cytosol. Nucleoside-diphosphate kinase (ATP:dTDP) (EC 2.7.4.6), encoded by WP_011781105.1.
- DTTP + H2O => DTMP + H+ + Diphosphate in the cytosol. Nucleoside triphosphate pyrophosphorylase (dttp) (EC 3.6.1.19), encoded by WP_011781923.1.
- DTMP + H2O => Phosphate + Thymidine in the cytosol. 5'-nucleotidase (dTMP) (EC 3.1.3.89), encoded by WP_011778222.1.
- ATP + DUDP <=> ADP + DUTP in the cytosol. Nucleoside-diphosphate kinase (ATP:dUDP) (EC 2.7.4.6), encoded by WP_011781105.1.
- DCTP + H2O => DCMP + H+ + Diphosphate in the cytosol. Nucleoside triphosphate pyrophosphorylase (dctp) (EC 3.6.1.65), encoded by WP_011781700.1 or WP_011781923.1 or WP_011783158.1.
- CTP + H2O => CMP + H+ + Diphosphate in the cytosol. Nucleoside triphosphate pyrophosphorylase (ctp) (EC 3.6.1.8), encoded by WP_011781700.1 or WP_011781923.1 or WP_011783158.1.
- CTP + Reduced thioredoxin => DCTP + H2O + Oxidized thioredoxin in the cytosol. Ribonucleoside triphosphate reductase  CTP (EC 1.17.4.2), encoded by WP_011779955.1.
- 2 GTP => 2 Diphosphate + Cyclic diguanosine monophosphate in the cytosol. Diguanylate cyclase, encoded by WP_011777954.1 or WP_011778070.1 or WP_011778462.1 or WP_011779202.1 or WP_011780703.1 or WP_036367551.1 or WP_036374173.1 or WP_083767346.1.
- GTP + 2 H2O => GMP + 2 H+ + 2 Phosphate in the cytosol. GTP diphosphohydrolase (EC 3.6.1.5), encoded by WP_086008501.1.
- ATP + GMP <=> ADP + GDP in the cytosol. Guanylate kinase (GMP:ATP) (EC 2.7.4.8), encoded by WP_011779882.1.
- GTP + H+ + H2O => Ammonium + XTP in the cytosol. GTP amine hydrolysis (spontaneous), spontaneous (no gene).
- H2O + XTP => H+ + Diphosphate + Xanthosine 5'-phosphate in the cytosol. Nucleoside triphosphate pyrophosphorylase (xtp) (EC 3.6.1.66), encoded by WP_036371583.1.
- H2O + 5-Phosphoguanylyl(3->5)guanosine => 2 GMP + H+ in the cytosol. Linear diguanylate phosphodiesterase, no gene assigned.
- ATP + GDP <=> ADP + GTP in the cytosol. Nucleoside-diphosphate kinase (ATP:GDP) (EC 2.7.4.6), encoded by WP_011781105.1.
- ATP + UDP <=> ADP + UTP in the cytosol. Nucleoside-diphosphate kinase (ATP:UDP) (EC 2.7.4.6), encoded by WP_011781105.1.
- H2O + UTP => H+ + Diphosphate + UMP in the cytosol. Nucleoside triphosphate pyrophosphorylase (utp) (EC 3.6.1.8), encoded by WP_011781923.1.
- Reduced thioredoxin + UTP => DUTP + H2O + Oxidized thioredoxin in the cytosol. Ribonucleoside triphosphate reductase  UTP (EC 1.17.4.2), encoded by WP_011779955.1.
- ATP + H+ + Nicotinate D-ribonucleotide <=> Deamino-NAD+ + Diphosphate in the cytosol. Nicotinate-nucleotide adenylyltransferase (EC 2.7.7.18), encoded by WP_011781083.1.
- GTP + H2O => GDP + H+ + Phosphate in the cytosol. Nucleoside-triphosphatase (GTP) (EC 3.6.5.6), encoded by WP_011779011.1.
- GTP + H2O => GMP + H+ + Diphosphate in the cytosol. Nucleoside triphosphate pyrophosphorylase (gtp) (EC 3.6.1.8), encoded by WP_011781923.1.
- ATP + H2O => AMP + H+ + Diphosphate in the cytosol. Nucleoside triphosphate pyrophosphorylase (atp) (EC 3.6.1.8), encoded by WP_011781923.1.
- GTP + H2O => Guanosine + Inorganic triphosphate in the cytosol. Nucleoside triphosphate tripolyhydrolase, encoded by WP_011780983.1.
- ADP + Reduced thioredoxin => DADP + H2O + Oxidized thioredoxin in the cytosol. Ribonucleoside-diphosphate reductase (ADP) (EC 1.17.4.1), encoded by WP_011783020.1 or WP_011783164.1 or (WP_011780665.1 and WP_041305884.1).
- ATP + DAMP <=> ADP + DADP in the cytosol. Deoxyadenylate kinase (EC 2.7.4.3), encoded by WP_011783157.1.
- ATP + DADP <=> ADP + DATP in the cytosol. Nucleoside-diphosphate kinase (ATP:dADP) (EC 2.7.4.6), encoded by WP_011781105.1.
- DATP + H+ + H2O => DITP + Ammonium in the cytosol. DATP amine hydrolysis (spontaneous), spontaneous (no gene).
- DITP + H2O => DIMP + H+ + Diphosphate in the cytosol. Nucleoside triphosphate pyrophosphorylase (ditp) (EC 3.6.1.66), encoded by WP_036371583.1.
- DIMP + H2O => Deoxyinosine + Phosphate in the cytosol. 5'-nucleotidase (dIMP), no gene assigned.
- DATP + H2O => DAMP + H+ + Diphosphate in the cytosol. Nucleoside triphosphate pyrophosphorylase (datp) (EC 3.6.1.19), encoded by WP_011781923.1.
- GDP + Reduced thioredoxin => DGDP + H2O + Oxidized thioredoxin in the cytosol. Ribonucleoside-diphosphate reductase (GDP) (EC 1.17.4.1), encoded by WP_011783020.1 or WP_011783164.1 or (WP_036373636.1 and WP_083767252.1).
- ATP + DGMP <=> ADP + DGDP in the cytosol. Deoxyguanylate kinase (dGMP:ATP) (EC 2.7.4.8), encoded by WP_011779882.1.
- ATP + DGDP <=> ADP + DGTP in the cytosol. Nucleoside-diphosphate kinase (ATP:dGDP) (EC 2.7.4.6), encoded by WP_011781105.1.
- DGTP + H2O => DGMP + H+ + Diphosphate in the cytosol. Nucleoside triphosphate pyrophosphorylase (dgtp) (EC 3.6.1.19), encoded by WP_011781923.1.
- DGTP + H2O => Deoxyguanosine + Inorganic triphosphate in the cytosol. Nucleoside triphosphate tripolyhydrolase (EC 3.1.5.1), encoded by WP_011780983.1.
- Reduced thioredoxin + UDP => DUDP + H2O + Oxidized thioredoxin in the cytosol. Ribonucleoside-diphosphate reductase (UDP) (EC 1.17.4.1), encoded by WP_011783020.1 or WP_011783164.1 or (WP_011780665.1 and WP_041305884.1).
- ATP + Reduced thioredoxin => DATP + H2O + Oxidized thioredoxin in the cytosol. Ribonucleoside triphosphate reductase  ATP (EC 1.17.4.2), encoded by WP_011779955.1.
- GTP + Reduced thioredoxin => DGTP + H2O + Oxidized thioredoxin in the cytosol. Ribonucleoside triphosphate reductase  GTP (EC 1.17.4.2), encoded by WP_011779955.1.